Generic genome-scale metabolic model of Homo sapiens (QuantitativeBiology/ai-hackathon-humangem): Butanoate metabolism
Organism: Homo sapiens
12 reactions and 16 genes.

1. phosphoglycerate dehydrogenase ((R)-2-hydroxyglutarate), EC 1.1.1.399
   AKG + H+ + NADH → NAD+ + (R)-2-hydroxyglutarate  (cytosol)
   Genes: PHGDH
   Evidence: PMID 25406093

2. Acetoacetate:CoA ligase (AMP-forming), EC 6.2.1.16
   acetoacetate + ATP + CoA → acetoacetyl-CoA + AMP + PPi  (cytosol)
   Genes: AACS
   Evidence: PMID 4073493

3. acetyl-CoA:acetyl-CoA C-acetyltransferase, EC 2.3.1.9
   acetoacetyl-CoA + CoA ⇌ 2 acetyl-CoA  (cytosol)
   Genes: ACAT2
   Evidence: PMID 10064897, 10806397, 1121274, 11330060, 15733928, 1679347, 16927236, 17236799, 1735445, 1979337, 3194209, 6131897, 6378901, 7911016, 8241273

4. butanoyl-CoA:electron-transfer flavoprotein 2,3-oxidoreductase, EC 1.3.8.7
   butyryl-CoA + FAD → crotonyl-CoA + FADH2  (mitochondria)
   Genes: ACADS or ACADSB
   Evidence: PMID 13295225, 3597357

5. (3R)-3-hydroxybutanoyl-CoA hydro-lyase, EC 4.2.1.55
   (R)-3-hydroxybutanoyl-CoA ⇌ crotonyl-CoA + H2O  (mitochondria)
   Genes: ECHDC2

6. (R)-3-Hydroxybutanoate:NAD+ oxidoreductase, EC 1.1.1.30
   (R)-3-hydroxybutanoate + NAD+ ⇌ acetoacetate + H+ + NADH  (mitochondria)
   Genes: BDH1 or BDH2
   Evidence: PMID 1639787, 3355176, 3705199, 475768, 719045, 7686368, 8608144, 8679568

7. hydroxymethylglutaryl-CoA synthase (acetoacetyl-CoA), EC 2.3.3.10
   acetoacetyl-CoA + acetyl-CoA + H2O → CoA + H+ + HMG-CoA  (peroxisome)
   Evidence: PMID 11087424, 11108725, 1358203, 7893153

8. 2-hydroxybutyrate:NAD+ oxidoreductase, EC 1.1.1.27
   2-hydroxybutyrate + NAD+ ⇌ 2-oxobutyrate + H+ + NADH  (cytosol)
   Genes: LDHA or LDHB or LDHC or LDHAL6A
   Evidence: PMID 26014429, 26059096

9. (R)-2-hydroxyglutarate:FAD oxidoreductase (D2HGDH), EC 1.1.99.39
   FAD + (R)-2-hydroxyglutarate → AKG + FADH2  (mitochondria)
   Genes: D2HGDH
   Evidence: PMID 15070399, 16037974, 31349060, 33431826

10. 2-oxoglutarate reductase ((S)-2-hydroxyglutarate-forming), mitochondrial
   AKG + H+ + NADH → NAD+ + (S)-2-hydroxyglutarate  (mitochondria)
   Genes: MDH2
   Evidence: PMID 17603759, 26212716, 27510037, 28263965, 42162436

11. (S)-2-hydroxyglutarate:ubiquinone oxidoreductase, EC 1.1.99.2
   ubiquinone + (S)-2-hydroxyglutarate → AKG + ubiquinol  (mitochondria)
   Genes: L2HGDH
   Evidence: PMID 15548604, 16005139, 17603759, 42203459, 42162436
   Note: Electron acceptor written as ubiquinone (shown in vitro for Drosophila L2HGDH, PMID:42203459); in human cells L2HGDH also works with a fully reduced CoQ pool (PMID:42162436), so the physiological acceptor may be another or several.

12. 2-oxoglutarate reductase ((S)-2-hydroxyglutarate-forming), cytosolic
   AKG + H+ + NADH → NAD+ + (S)-2-hydroxyglutarate  (cytosol)
   Genes: LDHA or MDH1
   Evidence: PMID 26212717, 28263965, 27510037, 34012073, 17603759

Genes: L2HGDH, PHGDH, ACAT2, AACS, ACADS, ACADSB, BDH1, BDH2, LDHA, LDHB, LDHC, LDHAL6A, ECHDC2, D2HGDH, MDH2, MDH1